Pathway: Biosynthesis of cofactors - Mesoplasma melaleucae
KEGG pathway eml01240
Organism: Mesoplasma melaleucae (Prokaryotes > Bacteria > Mycoplasmatota > Mesoplasma)
Derived from the reference map by orthology, which does not show that the pathway is active here.
Only part of this genome's gene assignments is listed here.
Class: Pathway map

[Adenine ribonucleotide biosynthesis, IMP => ADP,ATP (module M00049, partly present)]
Step 1: IMP => N6-(1,2-Dicarboxyethyl)-AMP. GTP + IMP + L-Aspartate <=> GDP + Orthophosphate + N6-(1,2-Dicarboxyethyl)-AMP (R01135, EC 6.3.4.4). Catalysed by adenylosuccinate synthase: purA (EMELA_v1c00980).
Step 2: N6-(1,2-Dicarboxyethyl)-AMP => AMP. N6-(1,2-Dicarboxyethyl)-AMP <=> Fumarate + AMP (R01083, EC 4.3.2.2). Catalysed by adenylosuccinate lyase: purB (EMELA_v1c00990).
Step 3: AMP => ADP. ATP + AMP <=> 2 ADP (R00127, EC 2.7.4.3). Catalysed by adenylate kinase: adk (EMELA_v1c01700).
Step 4: ADP => ATP. Reaction R00331.

[Pyrimidine ribonucleotide biosynthesis, UMP => UDP/UTP,CDP/CTP (module M00052, partly present)]
Step 1: UMP <=> UDP. ATP + UMP <=> ADP + UDP (R00158, EC 2.7.4.22). Catalysed by uridylate kinase: pyrH (EMELA_v1c07620).
Step 2: UDP <=> UTP. Reaction R00156.
Step 3: UTP => CTP. ATP + UTP + Ammonia <=> ADP + Orthophosphate + CTP (R00571, EC 6.3.4.2). Catalysed by CTP synthase: pyrG (EMELA_v1c08660). Alternatively: ATP + UTP + L-Glutamine + H2O <=> ADP + Orthophosphate + CTP + L-Glutamate (R00573, EC 6.3.4.2). Catalysed by CTP synthase: pyrG.
Step 4: CTP <=> CDP. Reaction R00570.

[C1-unit interconversion, prokaryotes (module M00140, partly present)]
Step 1: Tetrahydrofolate => 5,10-Methylenetetrahydrofolate. 5,10-Methylenetetrahydrofolate + Glycine + H2O <=> Tetrahydrofolate + L-Serine (R00945, EC 2.1.2.1). Catalysed by glycine hydroxymethyltransferase: glyA (EMELA_v1c01300).
Step 2: 5,10-Methylenetetrahydrofolate <=> 5,10-Methenyltetrahydrofolate. 5,10-Methylenetetrahydrofolate + NADP+ <=> 5,10-Methenyltetrahydrofolate + NADPH (R01220, EC 1.5.1.5). Catalysed by methylenetetrahydrofolate dehydrogenase (NADP+) / methenyltetrahydrofolate cyclohydrolase: folD (EMELA_v1c01950).
Step 3: 5,10-Methenyltetrahydrofolate <=> 10-Formyltetrahydrofolate. 5,10-Methenyltetrahydrofolate + H2O <=> 10-Formyltetrahydrofolate + H+ (R01655, EC 3.5.4.9). Catalysed by methylenetetrahydrofolate dehydrogenase (NADP+) / methenyltetrahydrofolate cyclohydrolase: folD.
Step 4: 10-Formyltetrahydrofolate => Tetrahydrofolate. Reaction R00943.

[Further reactions]
  L-Glutamate => L-Glutamyl-tRNA(Glu). tRNA(Glu) + L-Glutamate + ATP <=> L-Glutamyl-tRNA(Glu) + Diphosphate + AMP (R05578, EC 6.1.1.24). Catalysed by nondiscriminating glutamyl-tRNA synthetase: gltX (EMELA_v1c08690).
  5-Amino-6-(5'-phospho-D-ribitylamino)uracil => 5-Amino-6-(1-D-ribitylamino)uracil. 5-Amino-6-(5'-phospho-D-ribitylamino)uracil + H2O <=> 5-Amino-6-(1-D-ribitylamino)uracil + Orthophosphate (R07280, EC 3.1.3.104). Catalysed by 5-amino-6-(5-phospho-D-ribitylamino)uracil phosphatase: had (EMELA_v1c07150), yitU (EMELA_v1c08320).
  Riboflavin => FMN. ATP + Riboflavin <=> ADP + FMN (R00549, EC 2.7.1.26). Catalysed by riboflavin kinase / FMN adenylyltransferase: ribC (EMELA_v1c03990), ribC_ribF (EMELA_v1c04780).
  FMN => FAD. ATP + FMN <=> Diphosphate + FAD (R00161, EC 2.7.7.2). Catalysed by riboflavin kinase / FMN adenylyltransferase: ribC, ribC_ribF.
  Adenylyl-[sulfur-carrier protein] => Thiocarboxy-[sulfur-carrier protein]. [Enzyme]-S-sulfanylcysteine + Adenylyl-[sulfur-carrier protein] + Reduced acceptor <=> AMP + Thiocarboxy-[sulfur-carrier protein] + [Enzyme]-cysteine + Acceptor (R07461, EC 2.8.1.4). Catalysed by tRNA uracil 4-sulfurtransferase: thiI (EMELA_v1c07880).
  Nicotinate D-ribonucleotide => Deamino-NAD+. ATP + Nicotinate D-ribonucleotide <=> Diphosphate + Deamino-NAD+ (R03005, EC 2.7.7.18). Catalysed by nicotinate-nucleotide adenylyltransferase: nadD (EMELA_v1c05240).
  Deamino-NAD+ => NAD+. ATP + Deamino-NAD+ + Ammonia <=> AMP + Diphosphate + NAD+ (R00189, EC 6.3.1.5). Catalysed by NAD+ synthase: nadE (EMELA_v1c07210).
  Dihydropteroate => Dihydrofolate. ATP + Dihydropteroate + L-Glutamate <=> ADP + Orthophosphate + Dihydrofolate (R02237, EC 6.3.2.12, 6.3.2.17). Catalysed by dihydrofolate synthase / folylpolyglutamate synthase: folC (EMELA_v1c00840).
  Dihydrofolate <=> Tetrahydrofolate. Tetrahydrofolate + NAD+ <=> Dihydrofolate + NADH + H+ (R00936, EC 1.5.1.3). Catalysed by dihydrofolate reductase: dfrA (EMELA_v1c05330).
  Dihydrofolate <=> Tetrahydrofolate. Tetrahydrofolate + NADP+ <=> Dihydrofolate + NADPH + H+ (R00939, EC 1.5.1.3). Catalysed by dihydrofolate reductase: dfrA.
  Thiamine => Thiamin diphosphate. ATP + Thiamine <=> AMP + Thiamin diphosphate (R00619, EC 2.7.6.2). Catalysed by thiamine pyrophosphokinase: thiN (EMELA_v1c03000).
  Dephospho-CoA => CoA. ATP + Dephospho-CoA <=> ADP + CoA (R00130, EC 2.7.1.24). Catalysed by dephospho-CoA kinase: coaE (EMELA_v1c03950).
  NAD+ => NADP+. ATP + NAD+ <=> ADP + NADP+ (R00104, EC 2.7.1.23). Catalysed by NAD+ kinase: ppnK (EMELA_v1c03300).
  Dihydrofolate <=> Folate. Dihydrofolate + NAD+ <=> Folate + NADH + H+ (R02235, EC 1.5.1.3). Catalysed by dihydrofolate reductase: dfrA.
  Folate => Tetrahydrofolate. Tetrahydrofolate + 2 NAD+ <=> Folate + 2 NADH + 2 H+ (R00937, EC 1.5.1.3). Catalysed by dihydrofolate reductase: dfrA.
  Tetrahydrofolate <=> THF-L-glutamate. ATP + Tetrahydrofolate + L-Glutamate <=> ADP + Orthophosphate + THF-L-glutamate (R00942, EC 6.3.2.17). Catalysed by dihydrofolate synthase / folylpolyglutamate synthase: folC.
  Folate => Tetrahydrofolate. Tetrahydrofolate + 2 NADP+ <=> Folate + 2 NADPH + 2 H+ (R00940, EC 1.5.1.3). Catalysed by dihydrofolate reductase: dfrA.
  Dihydrofolate <=> Folate. Dihydrofolate + NADP+ <=> Folate + NADPH + H+ (R02236, EC 1.5.1.3). Catalysed by dihydrofolate reductase: dfrA.
  Enzyme N6-(dihydrolipoyl)lysine <=> Enzyme N6-(lipoyl)lysine. Enzyme N6-(dihydrolipoyl)lysine + NAD+ <=> Enzyme N6-(lipoyl)lysine + NADH + H+ (R07618, EC 1.8.1.4). Catalysed by dihydrolipoyl dehydrogenase: pdhD (EMELA_v1c00570).
  L-Methionine => S-Adenosyl-L-methionine. Orthophosphate + Diphosphate + S-Adenosyl-L-methionine <=> ATP + L-Methionine + H2O (R00177, EC 2.5.1.6). Catalysed by S-adenosylmethionine synthetase: metK (EMELA_v1c02840).
  Nicotinamide => Nicotinate. Nicotinamide + H2O <=> Nicotinate + Ammonia (R01268, EC 3.5.1.19). Catalysed by nicotinamidase/pyrazinamidase: pncA (EMELA_v1c04820).
  Nicotinate => Nicotinate D-ribonucleotide. Nicotinate D-ribonucleotide + Diphosphate + ADP + Orthophosphate <=> Nicotinate + 5-Phospho-alpha-D-ribose 1-diphosphate + ATP + H2O + H+ (R01724, EC 6.3.4.21). Catalysed by nicotinate phosphoribosyltransferase: pncB (EMELA_v1c07920).
  Octanoic acid => [Lipoyl-carrier protein E2]-N6-octanoyl-L-lysine. ATP + Octanoic acid + Lipoyl-carrier protein E2 <=> [Lipoyl-carrier protein E2]-N6-octanoyl-L-lysine + AMP + Diphosphate (R12429, EC 6.3.1.20). Catalysed by lipoate---protein ligase: lplA (EMELA_v1c00530).
  7,8-Dihydrobiopterin => Tetrahydrobiopterin. Tetrahydrobiopterin + NADP+ <=> 7,8-Dihydrobiopterin + NADPH + H+ (R11765, EC 1.5.1.3). Catalysed by dihydrofolate reductase: dfrA.
  THF-polyglutamate <=> THF-polyglutamate. ATP + THF-polyglutamate(n) + L-Glutamate <=> ADP + Orthophosphate + THF-polyglutamate(n+1) (R04241, EC 6.3.2.17). Catalysed by dihydrofolate synthase / folylpolyglutamate synthase: folC.
